AGORA 1.03 Collinsella tanakaei YIT 12063, a genome-scale metabolic model of Collinsella tanakaei YIT 12063: subsystems with one or two reactions

1. 4-Nitrophenyl phosphate phosphohydrolase
   4-nitrophenyl phosphate(2-) + Water => proton + hydrogenphosphate + 4-Hydroxynitrobenzene, p-Nitrophenol  (cytosol)
   Genes: g.27481.CDS.1611
Subsystem: Aminobenzoate degradation

1. Aminobutyraldehyde Dehydrogenase, EC 1.2.1.-, 1.2.1.19, 1.2.1.3
   4-Aminobutanal + Water + Nicotinamide adenine dinucleotide => 4-Aminobutanoate + 2 proton + Nicotinamide adenine dinucleotide - reduced  (cytosol)
   Genes: g.27481.CDS.946
Subsystem: beta-Alanine metabolism

1. 2 aminoethylphosphonate pyruvate transaminase
   (2-Aminoethyl)phosphonate + pyruvate => L-alanine + Phosphonoacetaldehyde  (cytosol)
   Genes: g.27481.CDS.1039
Subsystem: Phosphonate and phosphinate metabolism

1. Alanyl Aminopeptidase (Cys-Gly), EC 3.4.11.1, 3.4.11.2, 3.4.11.23
   L-cysteinylglycine + Water => L-cysteine + Glycine  (cytosol)
   Genes: (g.27481.CDS.1186 or g.27481.CDS.1043) or (g.27481.CDS.161 or g.27481.CDS.1887 or g.27481.CDS.165) or g.27481.CDS.1118
2. Gamma-glutamyltransferase
   L-cysteinylglycine + L-glutamate(1-) => Reduced glutathione + Water  (cytosol)
   Genes: unknown gene
Subsystem: Glutathione metabolism

1. biotin-carboxyl-carrier-protein:carbon-dioxide ligase (ADP-forming)
   Holocarboxylase (biotin covalent bound to Lys residue of apoC) + ATP + Bicarbonate => ADP + Carboxybiotin-carboxyl-carrier protein + proton + hydrogenphosphate  (cytosol)
   Genes: g.27481.CDS.2030 and unknown genes and g.27481.CDS.2154
2. Biotinidase (Biotin), EC 3.5.1.12
   Biocytin + Water => Biotin + L-lysinium(1+)  (cytosol)
   Genes: g.27481.CDS.532 or g.27481.CDS.456
Subsystem: Biotin metabolism

1. 4-carboxymuconolactone decarboxylase, EC 4.1.1.44
   2-Carboxy-2,5-dihydro-5-oxofuran-2-acetate + proton => 5-Oxo-4,5-dihydrofuran-2-acetate + carbon dioxide  (cytosol)
   Genes: g.27481.CDS.2165
Subsystem: Benzoate degradation

1. 2-Deoxy-5-Keto-D-gluconate kinase, EC 2.7.1.92
   ATP + 2-deoxy-5-keto-D-gluconic acid => ADP + 6-phosphonato-5-dehydro-2-deoxy-D-gluconate(3-) + proton  (cytosol)
   Genes: unknown gene and g.27481.CDS.557
Subsystem: Inositol phosphate metabolism

1. Ferrochelatase, Cytosol
   Fe2+ + Protoporphyrin => 2 proton + Protoheme  (cytosol)
   Genes: g.27481.CDS.877
Subsystem: Heme synthesis

1. galactarate dehydratase, EC 4.2.1.42
   D-Galactarate => 5-Dehydro-4-deoxy-D-glucarate + Water  (cytosol)
   Genes: g.27481.CDS.204
Subsystem: Ascorbate and aldarate metabolism

1. Glutamyl-tRNA synthetase, EC 6.1.1, 6.1.1.17, 6.1.1.24
   ATP + L-glutamate(1-) + tRNA (Glu) => AMP + L-Glutamyl-tRNA(Glu) + Diphosphate  (cytosol)
   Genes: g.27481.CDS.596
Subsystem: tRNA Charging

1. Carboxylic Acid Dissociation
   carbon dioxide + Water <=> proton + Bicarbonate  (cytosol)
2. Inorganic Triphosphatase, EC 3.6.1.25
   Water + triphosphate(5-) => proton + hydrogenphosphate + Diphosphate  (cytosol)
Subsystem: Miscellaneous

1. Isopentenyl-Diphosphate D-Isomerase, EC 5.3.3.2
   Isopentenyl diphosphate <=> Dimethylallyl diphosphate  (cytosol)
   Genes: g.27481.CDS.1299
2. Mevalonate Kinase (ATP) Cytosol
   ATP + (R)-mevalonate => (R)-5-phosphonatomevalonate(3-) + ADP + proton  (cytosol)
   Genes: g.27481.CDS.1092 or g.27481.CDS.1515
Subsystem: Squalene and cholesterol synthesis

1. 3-deoxy-manno-octulosonate cytidylyltransferase, EC 2.7.7.38
   CTP + 3-Deoxy-D-manno-2-octulosonate => CMP-3-deoxy-D-manno-octulosonate + Diphosphate  (cytosol)
   Genes: g.27481.CDS.445
Subsystem: Lipopolysaccharide biosynthesis

1. Sialidase, Cytosol (Neu2)
   GT1b + Water => N-acetylneuraminate + GD1b  (cytosol)
   Genes: g.27481.CDS.1415 or g.27481.CDS.1943
Subsystem: O-Glycan degradation

1. Oxaloacetate Decarboxylase, EC 1.1.1.38, 1.1.1.40, 4.1.1.3
   proton + Oxaloacetate => carbon dioxide + pyruvate  (cytosol)
   Genes: g.27481.CDS.1042 or g.27481.CDS.1157 or g.27481.CDS.1261
2. ATP:(R)-Glycerate 3-Phosphotransferase Ec:2.7.1.31
   ATP + D-glycerate => 3-Phospho-D-glycerate + ADP + proton  (cytosol)
   Genes: g.27481.CDS.1680 or g.27481.CDS.1602
Subsystem: Unassigned

1. phosphonoacetaldehyde hydrolase
   Water + Phosphonoacetaldehyde => acetaldehyde + hydrogenphosphate  (cytosol)
   Genes: g.27481.CDS.1912
Subsystem: Aminophosphonate metabolism

1. acetoacetyl-CoA reductase reversible
   Acetoacetyl-CoA + proton + Nicotinamide adenine dinucleotide phosphate - reduced => (S)-3-hydroxybutanoyl-CoA(4-) + Nicotinamide adenine dinucleotide phosphate  (cytosol)
   Genes: g.27481.CDS.1827 or g.27481.CDS.1827
Subsystem: Butanoate metabolism

1. Inorganic Diphosphatase, EC 3.6.1.1
   Water + Diphosphate => proton + 2 hydrogenphosphate  (cytosol)
   Genes: g.27481.CDS.462
Subsystem: Oxidative phosphorylation

1. raffinose hydrolyzing enzyme, EC 3.2.1.26
   Water + Raffinose => D-Fructose + Melibiose  (cytosol)
   Genes: g.27481.CDS.942
Subsystem: Plant polysaccharide degradation

1. Retinol Dehydrogenase (All-Trans), EC 1.1.1.1, 1.1.1.105
   Nicotinamide adenine dinucleotide + All-trans-Retinol <=> proton + Nicotinamide adenine dinucleotide - reduced + All-trans-Retinal  (cytosol)
   Genes: g.27481.CDS.461 or g.27481.CDS.1298 or g.27481.CDS.385
Subsystem: Vitamin A metabolism

1. Sedoheptulose 1,7-bisphosphate 1-phosphohydrolase
   Water + Sedoheptulose 1,7-bisphosphate => hydrogenphosphate + Sedoheptulose 7-phosphate  (cytosol)
   Genes: g.27481.CDS.1636 or g.27481.CDS.306
Subsystem: Carbon fixation in photosynthetic organisms

1. Steryl-Sulfatase, EC 3.1.6.2
   3beta-hydroxyandrost-5-en-17-one 3-sulfate(1-) + Water => 3beta-hydroxyandrost-5-en-17-one + proton + sulfate  (cytosol)
   Genes: g.27481.CDS.1273
Subsystem: Steroid metabolism

1. DTDPglucose 4, 6-Dehydratase, EC 4.2.1.46
   dTDP-glucose(2-) => dTDP-4-dehydro-6-deoxy-alpha-D-glucose(2-) + Water  (cytosol)
   Genes: g.27481.CDS.204
Subsystem: Nucleotide sugar metabolism

1. hydrogen peroxide reductase (thioredoxin), EC 1.11.1.15, 1.11.1.16
   Hydrogen peroxide + Reduced thioredoxin => 2 Water + Oxidized thioredoxin  (cytosol)
   Genes: g.27481.CDS.1737
Subsystem: ROS detoxification

1. Thioredoxin reductase (EC 1.8.1.9)
   proton + Nicotinamide adenine dinucleotide phosphate - reduced + Oxidized thioredoxin <=> Nicotinamide adenine dinucleotide phosphate + Reduced thioredoxin  (cytosol)
   Genes: g.27481.CDS.548
2. Thiosulfate thiol sulfurtransferase
   2 Reduced glutathione + thiosulfate(2-) <=> Oxidized glutathione + Hydrogen sulfide + Sulfite  (cytosol)
   Genes: g.27481.CDS.1968 or g.27481.CDS.686
Subsystem: Sulfur metabolism

1. Alcohol Dehydrogenase Bile Acid Biosynthesis
   Nicotinamide adenine dinucleotide + 5beta-cholestane-3alpha,7alpha,26-triol <=> proton + Nicotinamide adenine dinucleotide - reduced + 3alpha,7alpha-dihydroxy-5beta-cholestan-26-al  (cytosol)
   Genes: g.27481.CDS.385 or g.27481.CDS.1298 or g.27481.CDS.461
Subsystem: Bile acid synthesis